AGORA2 Escherichia coli IHE3034: Tryptophan metabolism
Organism: Escherichia coli IHE3034
18 reactions and 28 genes.

1. 5-Hydroxy-L-Tryptophan Decarboxy-Lyase, EC 4.1.1.28
   5-hydroxy-L-tryptophan + H+ → CO2 + Serotonin  (cytosol)
   Genes: WP_001005584.1 or ECOK1_RS22875

2. 5-Hydroxykynurenamine Decarboxy-Lyase, EC 4.1.1.28
   5-hydroxykynurenine + H+ → 5-Hydroxykynurenamine + CO2  (cytosol)
   Genes: ECOK1_RS22875 or WP_001005584.1

3. Acetyl Coenzyme A C-Acetyltransferase, EC 2.3.1.9
   2 Acetyl-CoA ⇌ Acetoacetyl-CoA + CoA  (cytosol)
   Genes: (ECOK1_RS22285 or ECOK1_RS13655 or WP_000531977.1 or WP_000438747.1) or (ECOK1_RS12830 or ECOK1_RS16885 or ECOK1_RS22285 or WP_000656017.1 or WP_000786536.1 or ECOK1_RS13655)

4. anthranilate synthase, EC 4.1.3.27
   chorismate + L-glutamine → anthranilate + L-glutamate + H+ + Pyruvate  (cytosol)
   Genes: 714962.3.1500_2_5.peg or 714962.3.1501_1.peg

5. anthranilate phosphoribosyltransferase, EC 2.4.2.18
   anthranilate + 5-Phospho-alpha-D-ribose 1-diphosphate → Diphosphate + N-(5-Phospho-D-ribosyl)anthranilate  (cytosol)
   Genes: 714962.3.1500_2_5.peg

6. phosphoribosylanthranilate isomerase, EC 5.3.1.24
   N-(5-Phospho-D-ribosyl)anthranilate ⇌ 1-(2-Carboxyphenylamino)-1-deoxy-D-ribulose 5-phosphate  (cytosol)
   Genes: 714962.3.1499_9_6.peg

7. indole-3-glycerol-phosphate synthase, EC 4.1.1.48
   1-(2-Carboxyphenylamino)-1-deoxy-D-ribulose 5-phosphate + H+ → C-(3-Indolyl)-glycerol 3-phosphate + CO2 + H2O  (cytosol)
   Genes: 714962.3.1499_9_6.peg

8. tryptophan synthase (indoleglycerol phosphate), EC 4.2.1.20
   C-(3-Indolyl)-glycerol 3-phosphate + L-serine → Glyceraldehyde 3-phosphate + H2O + L-tryptophan  (cytosol)
   Genes: 714962.3.1497_10.peg or 714962.3.1498_11.peg

9. (1S,2R)-1-C-(indol-3-yl)glycerol 3-phosphate, EC 4.2.1.20
   C-(3-Indolyl)-glycerol 3-phosphate ⇌ Glyceraldehyde 3-phosphate + Indole  (cytosol)
   Genes: (ECOK1_RS07660 and ECOK1_RS07655) or ECOK1_RS01840

10. tryptophan synthase (indole), EC 4.2.1.122, 4.2.1.20
   Indole + L-serine → H2O + L-tryptophan  (cytosol)
   Genes: (ECOK1_RS07660 and ECOK1_RS07655) or ECOK1_RS01840

11. L-Tryptophan Decarboxy-Lyase, EC 4.1.1.28
   H+ + L-tryptophan → CO2 + Tryptamine  (cytosol)
   Genes: WP_001005584.1 or ECOK1_RS22875

12. Tryptophan 2-monooxygenase, EC 1.13.12.3
   O2 + L-tryptophan → CO2 + H2O + Indole-3-acetamide  (cytosol)

13. Tryptophanase (L-tryptophan) irreversible
   H2O + L-tryptophan → Indole + Ammonium + Pyruvate  (cytosol)

14. anthranilate synthase 2, EC 4.1.3.27
   chorismate + Ammonium → anthranilate + H2O + H+ + Pyruvate  (cytosol)
   Genes: (ECOK1_RS07670 and ECOK1_RS07675) or (ECOK1_RS01730 or WP_000052170.1)

15. 5-(2-Formylethyl)-4,6-dihydroxypicolinate: NADP+ Oxidoreductase
   5-(beta-Formylethyl)-4,6-dihydroxypicolinate + H2O + NADP+ ⇌ 5-(beta-Carboxyethyl)-4,6-dihydroxypicolinate + 2 H+ + NADPH  (cytosol)
   Genes: ECOK1_RS19975 or WP_001289178.1 or WP_000799949.1

16. 5-(2-Formylethyl)-4,6-dihydroxypicolinate: NAD+ Oxidoreductase
   5-(beta-Formylethyl)-4,6-dihydroxypicolinate + H2O + NAD+ ⇌ 5-(beta-Carboxyethyl)-4,6-dihydroxypicolinate + 2 H+ + NADH  (cytosol)
   Genes: WP_000799949.1 or WP_001289178.1 or ECOK1_RS19975

17. Catalase, EC 1.11.1.6
   2 3-hydroxyanthranilate + 4 O2 → Cinnavalininate + 2 Hydrogen peroxide + 4 H+ + 2 superoxide  (cytosol)
   Genes: ECOK1_RS09640 or ECOK1_RS22805

18. Picolinic Acid Decarboxylase, EC 4.1.1.45
   cis,cis-2-amino-3-(3-oxoprop-1-enyl)but-2-enedioate + H+ → 2-aminomuconate 6-semialdehyde(1-) + CO2  (cytosol)
   Genes: WP_001309803.1

Genes: WP_001005584.1, ECOK1_RS22875, ECOK1_RS22285, ECOK1_RS13655, WP_000531977.1, WP_000438747.1, ECOK1_RS12830, ECOK1_RS16885, WP_000656017.1, WP_000786536.1, 714962.3.1500_2_5.peg, 714962.3.1501_1.peg, ECOK1_RS07670, ECOK1_RS07675, ECOK1_RS01730, WP_000052170.1, ECOK1_RS19975, WP_001289178.1, WP_000799949.1, ECOK1_RS09640, ECOK1_RS22805, 714962.3.1499_9_6.peg, WP_001309803.1, 714962.3.1497_10.peg, 714962.3.1498_11.peg, ECOK1_RS07660, ECOK1_RS07655, ECOK1_RS01840